A KEGG organism pathway
Organism: Listeria monocytogenes R479a (serotype 1/2a) (Prokaryotes > Bacteria > Bacilli > Listeria)
The steps and any description are KEGG's general ones. This genome's genes are matched to them by orthology.

[Reactions]
D-Glucose 1-phosphate => dTDP-glucose. dTTP + D-Glucose 1-phosphate <=> Diphosphate + dTDP-glucose (R02328, EC 2.7.7.24). Catalysed by glucose-1-phosphate thymidylyltransferase: spsI (LMR479A_1109).
dTDP-glucose => dTDP-4-oxo-6-deoxy-D-glucose. dTDP-glucose <=> dTDP-4-oxo-6-deoxy-D-glucose + H2O (R06513, EC 4.2.1.46). Catalysed by dTDP-glucose 4,6-dehydratase: spsJ (LMR479A_1111).

Name of this pathway: Acarbose and validamycin biosynthesis - Listeria monocytogenes R479a (serotype 1/2a)
KEGG pathway lmr00525
Class: Metabolism > Biosynthesis of other secondary metabolites
